iCN718 strain model 470.3358: ARG transport
Organism: Acinetobacter baumannii strain 470.3358
3 reactions and 1 gene.

- L-Arginine [extracellular space] + H+ [extracellular space] => L-Arginine [cytosol] + H+ [cytosol]. L arganine reversible transport via proton symport, no gene assigned.
- L-Arginine [extracellular space] + ATP C10H12N5O13P3 [cytosol] + H2O [cytosol] => ADP C10H12N5O10P2 [cytosol] + L-Arginine [cytosol] + H+ [cytosol] + Phosphate [cytosol]. L-arginine transport via ABC system (EC 3.6.3.21), no gene assigned.
- L-Arginine [extracellular space] + Ornithine [cytosol] => L-Arginine [cytosol] + Ornithine [extracellular space]. Arginine/ornithine antiporter, encoded by ABAYE2872.